# Cardiolipin Biosynthesis CL(22:5(7Z,10Z,13Z,16Z,19Z)/14:0/18:1(9Z)/22:6(4Z,7Z,10Z,13Z,16Z,19Z)) (SMP0229809)

Organism: Homo sapiens
Category: Metabolite Pathway / Metabolic

## Summary
Cardiolipin (CL) is an important component of the inner mitochondrial membrane where it constitutes about 20% of the total lipid composition. It is essential for the optimal function of numerous enzymes that are involved in mitochondrial energy metabolism (Wikipedia). Cardiolipin biosynthesis occurs mainly in the mitochondria, but there also exists an alternative synthesis route for CDP-diacylglycerol that takes place in the endoplasmic reticulum. This second route may supplement this pathway. All membrane-localized enzymes are coloured dark green in the image. First, dihydroxyacetone phosphate (or glycerone phosphate) from glycolysis is used by the cytosolic enzyme glycerol-3-phosphate dehydrogenase [NAD(+)] to synthesize sn-glycerol 3-phosphate. Second, the mitochondrial outer membrane enzyme glycerol-3-phosphate acyltransferase esterifies an acyl-group to the sn-1 position of sn-glycerol 3-phosphate to form 1-acyl-sn-glycerol 3-phosphate (lysophosphatidic acid or LPA). Third, the enzyme 1-acyl-sn-glycerol-3-phosphate acyltransferase converts LPA into phosphatidic acid (PA or 1,2-diacyl-sn-glycerol 3-phosphate) by esterifying an acyl-group to the sn-2 position of the glycerol backbone. PA is then transferred to the inner mitochondrial membrane to continue cardiolipin synthesis. Fourth, magnesium-dependent phosphatidate cytidylyltransferase catalyzes the conversion of PA into CDP-diacylglycerol. Fifth, CDP-diacylglycerol--glycerol-3-phosphate 3-phosphatidyltransferase synthesizes phosphatidylglycerophosphate (PGP). Sixth, phosphatidylglycerophosphatase and protein-tyrosine phosphatase dephosphorylates PGP to form phosphatidylglycerol (PG). Last, cardiolipin synthase catalyzes the synthesis of cardiolipin by transferring a phosphatidyl group from a second CDP-diacylglycerol to PG. It requires a divalent metal cation cofactor.

## Proteins
Glycerol-3-phosphate dehydrogenase [NAD(+)], cytoplasmic (GPD1, P21695); 1-Acyl-sn-glycerol-3-phosphate acyltransferase epsilon (AGPAT5, Q9NUQ2); Phosphatidate cytidylyltransferase 2 (CDS2, O95674); CDP-diacylglycerol--glycerol-3-phosphate 3-phosphatidyltransferase, mitochondrial (PGS1, Q32NB8); Phosphatidylglycerophosphatase and protein-tyrosine phosphatase 1 (PTPMT1, Q8WUK0); Cardiolipin synthase (CRLS1, Q9UJA2); Glycerol-3-phosphate acyltransferase

## Genes in the diagram
GPAM

## Metabolites
CDP-DG(18:1(9Z)/22:6(4Z,7Z,10Z,13Z,16Z,19Z)); Clupanodonoyl-CoA; Coenzyme A; Cytidine monophosphate; Cytidine triphosphate; Dihydroxyacetone phosphate; Glycerol 3-phosphate; Hydrogen Ion; LysoPA(22:5(7Z,10Z,13Z,16Z,19Z)/0:0); NAD; NADH; PA(22:5(7Z,10Z,13Z,16Z,19Z)/14:0); PG(16:0/16:0); Phosphate; Pyrophosphate; Tetradecanoyl-CoA ; Water

## Reactions among these elements
1. Dihydroxyacetone phosphate + NADH => Glycerol 3-phosphate + NAD; enzyme: Glycerol-3-phosphate dehydrogenase [NAD(+)], cytoplasmic (GPD1)
2. Clupanodonoyl-CoA + Glycerol 3-phosphate => Coenzyme A + LysoPA(22:5(7Z,10Z,13Z,16Z,19Z)/0:0); enzyme: Glycerol-3-phosphate acyltransferase (GPAM)

## References
PMID 16678169, PMID 21173190, PMID 22409430, PMID 18238778, PMID 24549054, PMID 7772607, PMID 14702039, PMID 17974005